AGORA2 Escherichia coli KTE69: Beta-alanine metabolism
Organism: Escherichia coli KTE69
8 reactions and 17 genes.

1. Aminobutyraldehyde Dehydrogenase (ABUTD), EC 1.2.1.-, 1.2.1.19, 1.2.1.3
   4-Aminobutanal + H2O + NAD+ → 4-Aminobutanoate + 2 H+ + NADH  (cytosol)
   Genes: (WP_000115972.1 or WP_000153502.1 or WP_000183976.1) or A1UA_RS14600 or (WP_000799956.1 or A1UA_RS05185 or WP_001289165.1) or A1UA_RS14485

2. 4-Aminobutyraldehyde:nad[c]+ oxidoreductase (ABUTR), EC 1.2.1.3
   4-Aminobutanal + H2O + NADP+ ⇌ 4-Aminobutanoate + 2 H+ + NADPH  (cytosol)
   Genes: WP_000183976.1 or WP_000153502.1 or WP_000115972.1

3. Aspartate 1-Decarboxylase (ASP1DC), EC 4.1.1.11, 4.1.1.15
   L-aspartate + H+ → beta-alanine + CO2  (cytosol)
   Genes: 1182676.3.399.peg

4. beta-Alanyl-N(pai)-methyl-L-histidine hydrolase (BAMHH)
   Anserine + H2O ⇌ 3-Methylhistidine + beta-alanine  (cytosol)
   Genes: WP_000444560.1

5. N-(D-1-carboxyethyl)-beta-alanine:NAD+ oxidoreductase(beta-alanine-forming) (CEBALAOR)
   beta-Alanopine + H2O + NAD+ ⇌ beta-alanine + H+ + NADH + Pyruvate  (cytosol)
   Genes: WP_000624375.1 or A1UA_RS23785

6. N-Acetyl-beta-alanine amidohydrolase (NABALAAH)
   H2O + N-Acetyl-beta-alanine ⇌ Acetate + beta-alanine  (cytosol)
   Genes: WP_000271154.1 or WP_001361208.1 or A1UA_RS18295

7. beta-Alanyl-CoA cmmonia-lyase (BACOAAL)
   beta-Alanyl-CoA ⇌ H+ + Ammonium + acryloyl-CoA(4-)  (cytosol)
   Genes: A1UA_RS02260 or WP_001230103.1

8. Beta-Aminopropion Aldehyde:NAD+ Oxidoreductase (BAMPPALDOX)
   beta-Aminopropion aldehyde + H2O + NAD+ → beta-alanine + 2 H+ + NADH  (cytosol)
   Genes: (WP_000153502.1 or WP_000183976.1 or WP_000115972.1) or A1UA_RS14485